One subsystem of iCN718 strain model 470.3106, a genome-scale metabolic model of Acinetobacter baumannii strain 470.3106: 5 reactions and 8 genes.

- Cys Gly C5H10N2O3S + H2O => L-Cysteine + Glycine in the cytosol. Alanyl aminopeptidase (cys-gly) (EC 3.4.11.1, 3.4.11.2, 3.4.11.23), encoded by ABAYE3540 or ABAYE1469 or ABAYE1209.
- ATP C10H12N5O13P3 + L-Cysteine + L-Glutamate <=> ADP C10H12N5O10P2 + Gamma-L-Glutamyl-L-cysteine + H+ + Phosphate in the cytosol. Gamma-glutamylcysteine synthetase (EC 6.3.2.2), encoded by ABAYE0116.
- ATP C10H12N5O13P3 + Gamma-L-Glutamyl-L-cysteine + Glycine <=> ADP C10H12N5O10P2 + Reduced glutathione + H+ + Phosphate in the cytosol. Glutathione synthetase (EC 6.3.2.3), encoded by ABAYE0147.
- 2 Reduced glutathione + Hydrogen peroxide <=> Oxidized glutathione + 2 H2O in the cytosol. Glutathione peridoxase (EC 1.11.1.9), encoded by ABAYE2184 or ABAYE3713.
- Reduced glutathione + H2O => Cys Gly C5H10N2O3S + L-Glutamate in the cytosol. Glutathione hydralase (periplasmic) (EC 3.4.19, 3.4.19.13), encoded by ABAYE2905.

Subsystem: Glutathione metabolism